neurosporene biosynthesis in an organism or community that the file does not name
Subsystem of Leptolyngbya_sp.O-77 (paromita98/RECONSTRUCTION-OF-GENOME-SCALE-METABOLIC-MODEL), a genome-scale metabolic model of an organism or community that the file does not name. It holds 3 reactions and 1 gene.

1. Geranylgeranyl-diphosphate:geranylgeranyl-diphosphate geranylgeranyltransferase (rxn01489_c0), EC 2.5.1.32
   2 Geranylgeranyl diphosphate -> PPi + H+ + Prephytoene diphosphate  (cytosol)
   Genes: NZ_AP017367_1_635237_634314

2. prephytoene diphosphate:geranylgeranyl-diphosphate geranylgeranyltransferase (rxn02945_c0), EC 2.5.1.32
   Prephytoene diphosphate -> PPi + H+ + 15-cis-Phytoene  (cytosol)
   Genes: NZ_AP017367_1_635237_634314

3. prephytoene diphosphate:geranylgeranyl-diphosphate geranylgeranyltransferase (rxn05031_c0), EC 2.5.1.32
   Prephytoene diphosphate -> PPi + H+ + Phytoene  (cytosol)
   Genes: NZ_AP017367_1_635237_634314